2702.453 (emmamglass/bacterialvaginosis_interactions): Cysteine and methionine metabolism
Organism: Gardnerella vaginalis
18 reactions and 18 genes.
The model file names no subsystems; reactions are grouped by the subsystem or pathway that their identifiers have in BiGG, VMH, KEGG or MetaCyc, so a group may be only a fragment of its pathway.
Gene identifiers with a prefix, such as gva:HMPREF0424_0141, appear to be sequence matches in KEGG and can belong to other species.

reaction | equation | compartment | EC | gene rule | PMID
Homoserine O-Succinyltransferase | Succinyl-CoA + L-Homoserine → O-Succinyl-L-homoserine + CoA | cytosol | 2.3.1.46 | gva:HMPREF0424_0141 | -
Acetyl-CoA:L-homoserine O-acetyltransferase | Acetyl-CoA + L-Homoserine → O-Acetyl-L-homoserine + CoA | cytosol | 2.3.1.31 | gva:HMPREF0424_0141 | -
O-Acetyl-L-Homoserine:Hydrogen Sulfide S-(3-Amino-3-Carboxypropyl)Transferase | H2S + O-Acetyl-L-homoserine → Acetate + Homocysteine | cytosol | 2.5.1.49, 4.2.99.10 | gva:HMPREF0424_0640 | -
5-Methyltetrahydropteroyltriglutamate---Homocysteine S-Methyltransferase | Homocysteine + 5-Methyltetrahydropteroyltri-L-glutamate → Tetrahydropteroyltri-L-glutamate + L-Methionine | cytosol | 2.1.1.14 | gva:HMPREF0424_0934 | -
Methionine Adenosyltransferase | H2O + ATP + L-Methionine → Phosphate + PPi + S-Adenosyl-L-methionine + H+ | cytosol | 2.5.1.6 | gva:HMPREF0424_0913 or geq:CG018_04705 | -
DNA (cytosine-5-)-methyltransferase | DNA cytosine + S-Adenosyl-L-methionine ⇌ DNA 5-methylcytosine + S-Adenosyl-homocysteine + H+ | cytosol | 2.1.1.37 | plh:VT85_23895 or cfc:CFLV_04935 or gvh:HMPREF9231_1365 | -
S-Adenosyl-L-homocysteine homocysteinylribohydrolase | H2O + S-Adenosyl-homocysteine ⇌ S-Ribosylhomocysteine + Adenine | cytosol | 3.2.2.9 | gva:HMPREF0424_0220 | -
5'-methylthioadenosine nucleosidase | 5-Methylthioadenosine + H2O ⇌ 5-Methylthio-D-ribose + Adenine | cytosol | 3.2.2.16, 3.2.2.9 | gva:HMPREF0424_0220 | -
S-(5-deoxy-D-ribos-5-yl)-L-homocysteine homocysteine-lyase[(4S)-4,5-dihydroxypentan-2,3-dione-forming] | S-Ribosylhomocysteine → N-(3-Oxododecanoyl)homoserine lactone + Homocysteine | cytosol | 4.4.1.21 | gva:HMPREF0424_1054 | -
5-Methyltetrahydrofolate:L-homocysteine S-methyltransferase | 5-Methyltetrahydrofolate + Homocysteine ⇌ L-Methionine + Tetrahydrofolate | cytosol | 2.1.1.13 | daa:AKL17_2636 | -
(R)-2-hydroxyacid:NAD+ oxidoreductase | (2R)-3-Sulfolactate + NAD ⇌ 3-Sulfopyruvate + NADH + H+ | cytosol | 1.1.1.272, 1.1.1.337 | gva:HMPREF0424_0584 | -
L-Cysteate:2-oxoglutarate aminotransferase | L-Cysteate + 2-Oxoglutarate ⇌ L-Glutamate + 3-Sulfopyruvate | cytosol | 2.6.1.1 | gva:HMPREF0424_1220 | -
3-Sulfino-L-Alanine:2-Oxoglutarate Aminotransferase | 3-Sulfinoalanine + 2-Oxoglutarate ⇌ 3-Sulfinopyruvate + L-Glutamate | cytosol | 2.6.1.1 | gva:HMPREF0424_1220 | -
CGT | Mercaptopyruvate + L-Glutamate ⇌ 2-Oxoglutarate + L-Cysteine | cytosol | 2.6.1.1, 2.6.1.3 | gva:HMPREF0424_1220 | -
Serine Acetyltransferase | Acetyl-CoA + L-Serine ⇌ CoA + O-Acetyl-L-serine | cytosol | 2.3.1.30 | gvg:HMPREF0421_21032 | -
Cysteine Synthase | H2S + O-Acetyl-L-serine → Acetate + L-Cysteine | cytosol | 2.5.1.47, 2.5.1.65 | gva:HMPREF0424_0549 or pfla:Pflav_073950 | -
L-Serine hydro-lyase (deaminating) | L-Serine ⇌ Dehydroalanine + H2O | cytosol | 4.3.1.17 | gva:HMPREF0424_0569 | -
3-Mercaptolactate:NAD+ oxidoreductase | 3-Mercaptolactate + NAD ⇌ NADH + H+ + Mercaptopyruvate | cytosol | 1.1.1.27 | gva:HMPREF0424_0663 | -